A KEGG organism pathway
Organism: Aquimarina sp. AD1 (Prokaryotes > Bacteria > Bacteroidota > Aquimarina)
Derived from the reference map by orthology, which does not show that the pathway is active here.

Reaction sequence 1 (genes listed for only part of it)
Step 1: GTP => 2,5-Diamino-6-(5-phospho-D-ribosylamino)pyrimidin-4(3H)-one. GTP + 4 H2O <=> Formate + 2,5-Diamino-6-(5-phospho-D-ribosylamino)pyrimidin-4(3H)-one + 2 Orthophosphate (R00425, EC 3.5.4.25). Catalysed by 3,4-dihydroxy 2-butanone 4-phosphate synthase / GTP cyclohydrolase II: ribB (D1815_07690).
Step 2: 2,5-Diamino-6-(5-phospho-D-ribosylamino)pyrimidin-4(3H)-one => 5-Amino-6-(5'-phosphoribosylamino)uracil. 2,5-Diamino-6-(5-phospho-D-ribosylamino)pyrimidin-4(3H)-one + H2O <=> 5-Amino-6-(5'-phosphoribosylamino)uracil + Ammonia (R03459, EC 3.5.4.26). Catalysed by diaminohydroxyphosphoribosylaminopyrimidine deaminase / 5-amino-6-(5-phosphoribosylamino)uracil reductase: ribD (D1815_03070).
Step 3: 5-Amino-6-(5'-phosphoribosylamino)uracil => 5-Amino-6-(5'-phospho-D-ribitylamino)uracil. 5-Amino-6-(5'-phospho-D-ribitylamino)uracil + NADP+ <=> 5-Amino-6-(5'-phosphoribosylamino)uracil + NADPH + H+ (R03458, EC 1.1.1.193). Catalysed by diaminohydroxyphosphoribosylaminopyrimidine deaminase / 5-amino-6-(5-phosphoribosylamino)uracil reductase: ribD.
Step 4: 5-Amino-6-(5'-phospho-D-ribitylamino)uracil => 5-Amino-6-(1-D-ribitylamino)uracil. Reaction R07280. No gene is listed for this step.
Step 5: New starting compound: D-Ribulose 5-phosphate => L-3,4-Dihydroxybutan-2-one 4-phosphate. D-Ribulose 5-phosphate <=> L-3,4-Dihydroxybutan-2-one 4-phosphate + Formate (R07281, EC 4.1.99.12). Catalysed by 3,4-dihydroxy 2-butanone 4-phosphate synthase / GTP cyclohydrolase II: ribB.
Step 6: 5-Amino-6-(1-D-ribitylamino)uracil + L-3,4-Dihydroxybutan-2-one 4-phosphate => 6,7-Dimethyl-8-(D-ribityl)lumazine. 5-Amino-6-(1-D-ribitylamino)uracil + L-3,4-Dihydroxybutan-2-one 4-phosphate <=> 6,7-Dimethyl-8-(D-ribityl)lumazine + 2 H2O + Orthophosphate (R04457, EC 2.5.1.78). Catalysed by 6,7-dimethyl-8-ribityllumazine synthase: D1815_09525.
Step 7: 6,7-Dimethyl-8-(D-ribityl)lumazine => Riboflavin. 2 6,7-Dimethyl-8-(D-ribityl)lumazine <=> Riboflavin + 5-Amino-6-(1-D-ribitylamino)uracil (R00066, EC 2.5.1.9). Catalysed by riboflavin synthase: D1815_15655.
Step 8: Riboflavin => FMN. ATP + Riboflavin <=> ADP + FMN (R00549, EC 2.7.1.26). Catalysed by riboflavin kinase / FMN adenylyltransferase: D1815_18500.
Step 9: FMN => FAD. ATP + FMN <=> Diphosphate + FAD (R00161, EC 2.7.7.2). Catalysed by riboflavin kinase / FMN adenylyltransferase: D1815_18500.

Further reactions
* Reduced FMN => Dimethylbenzimidazole. Reduced FMN + Oxygen <=> Dimethylbenzimidazole + D-Erythrose 4-phosphate + H2O (R09083, EC 1.13.11.79). Catalysed by 5,6-dimethylbenzimidazole synthase: bluB (D1815_13545).

This pathway is Riboflavin metabolism - Aquimarina sp. AD1.
KEGG pathway aqa00740
Class: Metabolism > Metabolism of cofactors and vitamins
